One subsystem of Path2Models BMID000000140233, a genome-scale metabolic model of Thauera sp. (strain MZ1T): 3 reactions and 4 genes.
The model assigns no subsystems; reactions are grouped by the KEGG pathway of their KEGG reaction, so a group may be only a fragment of its pathway. Arrows are two-way because the pipeline did not curate directions.

reaction | equation | compartment | EC | gene rule | PMID
L-Valine:2-oxoglutarate aminotransferase | 3-methyl-2-oxobutanoate + L-glutamate <-> L-valine zwitterion + 2-oxoglutarate | intracellular | 2.6.1.42, 2.6.1.6 | Tmz1t_1209 or Tmz1t_1037 or Tmz1t_2579 or MetaCyc_GHEJ_1218_MONOMER | -
L-Isoleucine:2-oxoglutarate aminotransferase | 2-oxoglutarate + L-isoleucine zwitterion <-> (S)-3-methyl-2-oxovalerate + L-glutamate | intracellular | 2.6.1.42, 2.6.1.67 | Tmz1t_1209 or Tmz1t_1037 or MetaCyc_GHEJ_1218_MONOMER | -
L-Leucine:2-oxoglutarate aminotransferase | 4-methyl-2-oxopentanoate + L-glutamate <-> L-leucine zwitterion + 2-oxoglutarate | intracellular | 2.6.1.42, 2.6.1.6, 2.6.1.67 | Tmz1t_1209 or Tmz1t_1037 or MetaCyc_GHEJ_1218_MONOMER | -

Genes: Tmz1t_1209, Tmz1t_1037, Tmz1t_2579, MetaCyc_GHEJ_1218_MONOMER

Subsystem: Glucosinolate biosynthesis